# C5-Branched dibasic acid metabolism - Stutzerimonas stutzeri DSM 10701
KEGG pathway psj00660
Organism: Stutzerimonas stutzeri DSM 10701 (Prokaryotes > Bacteria > other Gammaproteobacteria > Stutzerimonas)
Projected from a reference pathway through KEGG orthologs, so not all of it need apply to this organism.
Class: Metabolism > Carbohydrate metabolism

Isoleucine biosynthesis, pyruvate => 2-oxobutanoate (module M00535, partly present):
Step 1: Pyruvate => (R)-2-Methylmalate. Reaction R07399. No gene is listed for this step.
Step 2: (R)-2-Methylmalate <=> 2-Methylmaleate. (R)-2-Methylmalate <=> 2-Methylmaleate + H2O (R03896, EC 4.2.1.35). Catalysed by 3-isopropylmalate/(R)-2-methylmalate dehydratase large subunit: PSJM300_06970; 3-isopropylmalate/(R)-2-methylmalate dehydratase small subunit: PSJM300_06975.
Step 3: 2-Methylmaleate <=> D-erythro-3-Methylmalate. 2-Methylmaleate + H2O <=> D-erythro-3-Methylmalate (R03898, EC 4.2.1.35). Catalysed by 3-isopropylmalate/(R)-2-methylmalate dehydratase large subunit: PSJM300_06970; 3-isopropylmalate/(R)-2-methylmalate dehydratase small subunit: PSJM300_06975.
Step 4: D-erythro-3-Methylmalate <=> 2-Oxobutanoate. 2-Oxobutanoate + CO2 + NADH + H+ <=> D-erythro-3-Methylmalate + NAD+ (R00994, EC 1.1.1.85). Catalysed by 3-isopropylmalate dehydrogenase: PSJM300_06980.

Further reactions:
- Pyruvate => (S)-2-Acetolactate. (S)-2-Acetolactate + CO2 <=> 2 Pyruvate (R00226, EC 2.2.1.6). Catalysed by acetolactate synthase I/II/III large subunit: PSJM300_04315, PSJM300_13315; acetolactate synthase I/III small subunit: ilvH (PSJM300_04320).
- Itaconate <=> Itaconyl-CoA. ATP + Itaconate + CoA <=> ADP + Orthophosphate + Itaconyl-CoA (R02404, EC 6.2.1.5). Catalysed by succinyl-CoA synthetase alpha subunit: PSJM300_13490; succinyl-CoA synthetase beta subunit: sucC (PSJM300_13485).
- Itaconyl-CoA <=> Itaconate. Succinyl-CoA + Itaconate <=> Succinate + Itaconyl-CoA (R02407, EC 2.8.3.-). Catalysed by itaconate CoA-transferase: PSJM300_06625.
- (3S)-Citramalyl-CoA <=> Pyruvate. (3S)-Citramalyl-CoA <=> Acetyl-CoA + Pyruvate (R00237, EC 4.1.3.25). Catalysed by (S)-citramalyl-CoA lyase: PSJM300_06630.
- (3S)-Citramalyl-CoA <=> Itaconyl-CoA. (3S)-Citramalyl-CoA <=> Itaconyl-CoA + H2O (R02491, EC 4.2.1.56). Catalysed by itaconyl-CoA hydratase / mesaconyl-C4 CoA hydratase: PSJM300_06605.
- (S)-2-Methylmalate <=> (3S)-Citramalyl-CoA. Succinyl-CoA + (S)-2-Methylmalate <=> Succinate + (3S)-Citramalyl-CoA (R03154, EC 2.8.3.22). Catalysed by itaconate CoA-transferase: PSJM300_06625.
